One subsystem of Hyphomicrobium-nitrativorans (paromita98/RECONSTRUCTION-OF-GENOME-SCALE-METABOLIC-MODEL), a genome-scale metabolic model of Hyphomicrobium nitrativorans: 8 reactions and 2 genes.

reaction | equation | compartment | EC | gene rule | PMID
sn-Glycerol-3-phosphate:NAD+ 2-oxidoreductase | H+ + NADH + Glycerone-phosphate => NAD + Glycerol-3-phosphate | cytosol | 1.1.1.94 | NC_022997_1_263557_264549 | -
glycerol-3-phosphate dehydrogenase (menaquinone 7) | Glycerol-3-phosphate + Menaquinone 7 => Glycerone-phosphate + mql7 | cytosol | 1.1.5.3 | NC_022997_1_2794504_2795919 | -
sn-glycerol 3-phosphate:ubiquinone-8 oxidoreductase | Glycerol-3-phosphate + Ubiquinone-8 => Glycerone-phosphate + Ubiquinol-8 | cytosol | 1.1.5.3 | NC_022997_1_2794504_2795919 | -
glycerol-3-phosphate dehydrogenase (menaquinone-8) | Glycerol-3-phosphate + Menaquinone 8 => Glycerone-phosphate + Menaquinol 8 | cytosol | 1.1.5.3 | NC_022997_1_2794504_2795919 | -
anaerobic glycerol-3-phosphate dehydrogenase | Glycerol-3-phosphate + 2-Demethylmenaquinone 8 => Glycerone-phosphate + 2-Demethylmenaquinol 8 | cytosol | 1.1.5.3 | NC_022997_1_2794504_2795919 | -
glycerol-3-phosphate dehydrogenase (methylmenaquinone 7) | Glycerol-3-phosphate + methylmenaquinone 7 => Glycerone-phosphate + methymenaquinol 7 | cytosol | 1.1.5.3 | NC_022997_1_2794504_2795919 | -
sn-glycerol 3-phosphate:ubiquinone oxidoreductase | Glycerol-3-phosphate + Q => Glycerone-phosphate + QH2 | cytosol | 1.1.5.3 | NC_022997_1_2794504_2795919 | -
sn-glycerol 3-phosphate:quinone oxidoreductase | Glycerol-3-phosphate + Chinone => Glycerone-phosphate + Quinol | cytosol | 1.1.5.3 | NC_022997_1_2794504_2795919 | -

Genes: NC_022997_1_263557_264549, NC_022997_1_2794504_2795919

Subsystem: glycerol-3-phosphate shuttle